LWP-GS in Enterobacter hormaechei
Subsystem of Enterobacter-Hormaechei (paromita98/RECONSTRUCTION-OF-GENOME-SCALE-METABOLIC-MODEL), a genome-scale metabolic model of Enterobacter hormaechei. It holds 7 reactions and 4 genes.

1. 5,10-methylenetetrahydrofolate:NADP+ oxidoreductase (rxn00907_c0), EC 1.5.1.5
   NADP + 5-10-Methylenetetrahydrofolate ⇌ NADPH + 5-10-Methenyltetrahydrofolate  (cytosol)
   Genes: NZ_CP035385_1_1121555_1120695

2. 5,10-Methenyltetrahydrofolate 5-hydrolase(decyclizing) (rxn01211_c0), EC 3.5.4.9
   H2O + 5-10-Methenyltetrahydrofolate ⇌ H+ + 10-Formyltetrahydrofolate  (cytosol)
   Genes: NZ_CP035385_1_1121555_1120695

3. carbon monoxide dehydrogenase/acetyl-CoA synthase (CODH/ACS) (rxn15962_c0), EC 1.2.7.4
   H+ + Acetyl-CoA + H4MPT → CoA + CO + 5-Methyl-H4MPT  (cytosol) Closed in the default model.

4. carbon-monoxide,water:ferredoxin oxidoreductase (rxn07189_c0), EC 1.2.7.4
   H2O + CO + 2 Oxidizedferredoxin ⇌ 3 H+ + CO2 + 2 Reducedferredoxin  (cytosol)

5. formate dehydrogenase (ferredoxin) (rxn90070_c0), EC 1.17.99.7
   H+ + CO2 + 2 Reducedferredoxin → Formate + 2 Oxidizedferredoxin  (cytosol)
   Genes: NZ_CP035385_1_1986763_1984625 or NZ_CP035385_1_2675251_2673218 or NZ_CP035385_1_354790_352724

6. Formate:tetrahydrofolate ligase (ADP-forming) (rxn00690_c0), EC 6.3.4.3
   ATP + Formate + Tetrahydrofolate → Phosphate + ADP + 10-Formyltetrahydrofolate  (cytosol)

7. formate dehydrogenase (hydrogenase) (rxn90072_c0), EC 1.17.99.7
   H+ + Formate → CO2 + H2  (cytosol)
   Genes: NZ_CP035385_1_1986763_1984625 or NZ_CP035385_1_2675251_2673218 or NZ_CP035385_1_354790_352724